Path2Models BMID000000140733: Fructose and mannose metabolism
Organism: Helicobacter pylori (strain ATCC 700392 / 26695)
12 reactions and 8 genes.
The model assigns no subsystems; reactions are grouped by the KEGG pathway of their KEGG reaction, so a group may be only a fragment of its pathway. Arrows are two-way because the pipeline did not curate directions.

1. D-fructose-1,6-bisphosphate D-glyceraldehyde-3-phosphate-lyase (glycerone-phosphate-forming), EC 4.1.2.13
   D-fructofuranose 1,6-bisphosphate(4-) <=> D-glyceraldehyde 3-phosphate + glycerone phosphate  (intracellular)
   Genes: HP0176
   KEGG R01068, R01070

2. D-glyceraldehyde-3-phosphate aldose-ketose-isomerase, EC 5.3.1.1
   glycerone phosphate <=> D-glyceraldehyde 3-phosphate  (intracellular)
   Genes: HP0194
   KEGG R01015

3. D-Fructose 1-phosphate D-glyceraldehyde-3-phosphate-lyase, EC 4.1.2.13
   D-glyceraldehyde + glycerone phosphate <=> D-fructofuranose 1-phosphate(2-)  (intracellular)
   Genes: HP0176
   KEGG R02568

4. L-Fuculose-1-phosphate lactaldehyde-lyase, EC 4.1.2.17
   (S)-lactaldehyde + glycerone phosphate <=> L-fuculose 1-phosphate(2-)  (intracellular)
   Genes: HP0112
   KEGG R02262

5. D-Fructose-1,6-bisphosphate 1-phosphohydrolase, EC 3.1.3.11
   H2O + D-fructofuranose 1,6-bisphosphate(4-) <=> beta-D-fructofuranose 6-phosphate(2-) + phosphate  (intracellular)
   Genes: HP1385
   KEGG R00762, R04780

6. ATP:D-fructose-6-phosphate 1-phosphotransferase, EC 2.7.1.11
   H(+) + D-fructofuranose 1,6-bisphosphate(4-) + ADP <=> ATP + beta-D-fructofuranose 6-phosphate(2-)  (intracellular)
   Genes: HP1385
   KEGG R00756, R04779

7. diphosphate:D-fructose-6-phosphate 1-phosphotransferase, EC 2.7.1.90
   H(+) + D-fructofuranose 1,6-bisphosphate(4-) + phosphate <=> diphosphate(3-) + beta-D-fructofuranose 6-phosphate(2-)  (intracellular)
   Genes: HP1385
   KEGG R00764, R02073

8. GTP:alpha-D-mannose-1-phosphate guanylyltransferase, EC 2.7.7.13
   H(+) + GTP + alpha-D-mannose 1-phosphate(2-) <=> diphosphate(3-) + GDP-alpha-D-mannose  (intracellular)
   Genes: HP0043
   KEGG R00885

9. GDP-mannose 4,6-hydro-lyase (GDP-4-dehydro-6-deoxy-D-mannose-forming), EC 4.2.1.47
   H2O + GDP-4-dehydro-6-deoxy-alpha-D-mannose(2-) <=> GDP-alpha-D-mannose  (intracellular)
   Genes: HP0044
   KEGG R00888

10. GDP:D-mannose-1-phosphate guanylyltransferase, EC 2.7.7.22
   H(+) + GDP-alpha-D-mannose + phosphate <=> H(+) + GDP(2-) + alpha-D-mannose 1-phosphate(2-)  (intracellular)
   Genes: HP0043
   KEGG R00883

11. D-mannose 6-phosphate 1,6-phosphomutase, EC 5.4.2.8
   alpha-D-mannose 1-phosphate(2-) <=> D-mannopyranose 6-phosphate(2-)  (intracellular)
   Genes: HP1275
   KEGG R01818

12. GDP-L-fucose:NADP+ 4-oxidoreductase (3,5-epimerizing), EC 1.1.1.271
   H(+) + GDP-4-dehydro-6-deoxy-alpha-D-mannose(2-) + NADPH <=> GDP-beta-L-fucose(2-) + NADP(+)  (intracellular)
   Genes: HP0045
   KEGG R05692

Genes: HP0176, HP0194, HP1385, HP1275, HP0045, HP0044, HP0043, HP0112